# De Novo Triacylglycerol Biosynthesis TG(22:0/16:1(9Z)/18:1(9Z)) (PW154890)

Organism: Bos taurus
Category: Metabolic
Propagated by homology from PW020534

## Description
A triglyceride (TG, triacylglycerol, TAG, or triacylglyceride) is an ester derived from glycerol and three fatty acids. Triglycerides are the main constituents of body fat in humans and other animals, as well as vegetable fat. They are also present in the blood to enable the bidirectional transference of adipose fat and blood glucose from the liver, and are a major component of human skin oils. (Wikipedia) De novo biosynthesis of triglycerides is also known as the phosphatidic acid pathway, and it is mainly associated with the liver and adipose tissue. All membrane-localized enzymes are coloured dark green in the image. First, dihydroxyacetone phosphate (or glycerone phosphate) from glycolysis is used by the cytosolic enzyme glycerol-3-phosphate dehydrogenase [NAD(+)] to synthesize sn-glycerol 3-phosphate. Second, the mitochondrial outer membrane enzyme glycerol-3-phosphate acyltransferase esterifies an acyl-group to the sn-1 position of sn-glycerol 3-phosphate to form 1-acyl-sn-glycerol 3-phosphate (lysophosphatidic acid or LPA). The next three steps are localized to the endoplasmic reticulum membrane. The enzyme 1-acyl-sn-glycerol-3-phosphate acyltransferase converts LPA into phosphatidic acid (1,2-diacyl-sn-glycerol 3-phosphate) by esterifying an acyl-group to the sn-2 position of the glycerol backbone. Next, magnesium-dependent phosphatidate phosphatase catalyzes the conversion of phosphatidic acid into diacylglycerol. Last, the enzyme diacylglycerol O-acyltransferase synthesizes triacylglycerol from diacylglycerol and a fatty acyl-CoA.

## Proteins
Glycerol-3-phosphate dehydrogenase [NAD(+)], cytoplasmic (GPD1, Q5EA88)

## Metabolites
Coenzyme A; DG(22:0/16:1(9Z)/0:0); Dihydroxyacetone phosphate; Docosanoyl-CoA; Glycerol 3-phosphate; Hydrogen Ion; LysoPA(22:0/0:0); NAD; NADH; Oleoyl-CoA; PA(22:0/16:1(9Z)); Palmitoleyl-CoA; Phosphate; TG(22:0/16:1(9Z)/18:1(9Z)); Water

## Reactions among these elements
1. Dihydroxyacetone phosphate + NADH => Glycerol 3-phosphate + NAD; catalyst: Glycerol-3-phosphate dehydrogenase [NAD(+)], cytoplasmic (GPD1)
2. Docosanoyl-CoA + Glycerol 3-phosphate => Coenzyme A + LysoPA(22:0/0:0); catalyst: Glycerol-3-phosphate acyltransferase (GNPAT)
3. LysoPA(22:0/0:0) + Palmitoleyl-CoA => Coenzyme A + PA(22:0/16:1(9Z)); catalyst: 1-Acyl-sn-glycerol-3-phosphate acyltransferase
4. PA(22:0/16:1(9Z)) + Water => DG(22:0/16:1(9Z)/0:0) + Phosphate; catalyst: Phosphatidate phosphatase
5. DG(22:0/16:1(9Z)/0:0) + Oleoyl-CoA => TG(22:0/16:1(9Z)/18:1(9Z)) + Coenzyme A; catalyst: Diacylglycerol O-acyltransferase